One subsystem of lane122s000601_bin.3.s (franciscozorrilla/soil_auxo), a genome-scale metabolic model of an organism or community that the file does not name: 15 reactions and 18 genes.
The model file names no subsystems; reactions are grouped by the subsystem or pathway that their identifiers have in BiGG, VMH, KEGG or MetaCyc, so a group may be only a fragment of its pathway.

1. Aspartate kinase, EC 2.7.2.4
   L-Aspartate + ATP <=> 4-Phospho-L-aspartate + ADP  (cytosol)
   Genes: NODE_2_length_952216_cov_8_265472_618 or NODE_3_length_644812_cov_8_621282_260 or NODE_3_length_644812_cov_8_621282_301 or NODE_9_length_131837_cov_8_526419_3

2. Aspartate-semialdehyde dehydrogenase, EC 1.2.1.11
   L-Aspartate 4-semialdehyde + NADP+ + Phosphate <=> 4-Phospho-L-aspartate + H+ + NADPH  (cytosol)
   Genes: NODE_4_length_364994_cov_8_552060_322

3. L-allo-threonine dehydrogenase, EC 1.1.1.381
   L-Allo-threonine + NADP+ <=> L-2-Amino-3-oxobutanoate + H+ + NADPH  (cytosol)
   Genes: NODE_1_length_1019408_cov_8_645550_191

4. Homoserine dehydrogenase (NADPH), EC 1.1.1.3
   L-Homoserine + NADP+ <=> L-Aspartate 4-semialdehyde + H+ + NADPH  (cytosol)
   Genes: NODE_3_length_644812_cov_8_621282_260 or NODE_9_length_131837_cov_8_526419_3

5. Dihydrodipicolinate synthase
   L-Aspartate 4-semialdehyde + Pyruvate => 2,3-Dihydrodipicolinate + 2 H2O + H+  (cytosol)
   Genes: NODE_2_length_952216_cov_8_265472_729

6. Dihydrodipicolinate reductase (NADPH), EC 1.3.1.26
   2,3-Dihydrodipicolinate + H+ + NADPH => NADP+ + 2,3,4,5-Tetrahydrodipicolinate  (cytosol)
   Genes: NODE_4_length_364994_cov_8_552060_8

7. Tetrahydrodipicolinate succinylase, EC 2.3.1.117
   H2O + Succinyl-CoA + 2,3,4,5-Tetrahydrodipicolinate => CoA + N-Succinyl-2-L-amino-6-oxoheptanedioate  (cytosol)
   Genes: NODE_6_length_321821_cov_8_494312_17

8. Succinyldiaminopimelate transaminase, EC 2.6.1.17
   2-Oxoglutarate + N-Succinyl-LL-2,6-diaminoheptanedioate <=> L-Glutamate + N-Succinyl-2-L-amino-6-oxoheptanedioate  (cytosol)
   Genes: NODE_2_length_952216_cov_8_265472_268 or NODE_9_length_131837_cov_8_526419_35

9. Homoserine kinase, EC 2.7.1.39
   ATP + L-Homoserine => ADP + H+ + O-Phospho-L-homoserine  (cytosol)
   Genes: NODE_3_length_644812_cov_8_621282_261

10. Threonine synthase, EC 4.2.3.1
   H2O + O-Phospho-L-homoserine => Phosphate + L-Threonine  (cytosol)
   Genes: NODE_3_length_644812_cov_8_621282_262

11. Threonine aldolase, EC 4.1.2.48, 4.1.2.5
   L-Threonine => Acetaldehyde + Glycine  (cytosol)
   Genes: NODE_4_length_364994_cov_8_552060_263 or NODE_5_length_360604_cov_8_350725_95

12. Lysine decarboxylase, EC 4.1.1.18
   H+ + L-Lysine => 1,5-Diaminopentane + CO2  (cytosol)
   Genes: NODE_3_length_644812_cov_8_621282_338

13. Succinyl-diaminopimelate desuccinylase, EC 3.5.1.18
   H2O + N-Succinyl-LL-2,6-diaminoheptanedioate => LL-2,6-Diaminoheptanedioate + Succinate  (cytosol)
   Genes: NODE_2_length_952216_cov_8_265472_703

14. Diaminopimelate epimerase, EC 5.1.1.7
   LL-2,6-Diaminoheptanedioate <=> Meso-2,6-Diaminoheptanedioate  (cytosol)
   Genes: NODE_14_length_19824_cov_8_977465_6

15. L-allo-Threonine Aldolase
   L-Allo-threonine => Acetaldehyde + Glycine  (cytosol)
   Genes: NODE_4_length_364994_cov_8_552060_263 or NODE_5_length_360604_cov_8_350725_95

Genes: NODE_4_length_364994_cov_8_552060_322, NODE_2_length_952216_cov_8_265472_618, NODE_3_length_644812_cov_8_621282_260, NODE_3_length_644812_cov_8_621282_301, NODE_9_length_131837_cov_8_526419_3, NODE_1_length_1019408_cov_8_645550_191, NODE_14_length_19824_cov_8_977465_6, NODE_4_length_364994_cov_8_552060_8, NODE_2_length_952216_cov_8_265472_729, NODE_3_length_644812_cov_8_621282_261, NODE_3_length_644812_cov_8_621282_338, NODE_2_length_952216_cov_8_265472_703, NODE_2_length_952216_cov_8_265472_268, NODE_9_length_131837_cov_8_526419_35, NODE_6_length_321821_cov_8_494312_17, NODE_4_length_364994_cov_8_552060_263, NODE_5_length_360604_cov_8_350725_95, NODE_3_length_644812_cov_8_621282_262

Subsystem: Threonine and Lysine Metabolism